bin32.mdl (vicru93/Community-scale-metabolic-modelling-in-AD): Amino sugar and nucleotide sugar metabolism
Organism: an organism or community that the file does not name
8 reactions and 11 genes.
The model file names no subsystems; reactions are grouped by the subsystem or pathway that their identifiers have in BiGG, VMH, KEGG or MetaCyc, so a group may be only a fragment of its pathway.

1. N-acetylmuramate 6-phosphate hydro-lyase (N-acetyl-D-glucosamine 6-phosphate forming), EC 4.2.1.126
   H2O + MurNAc 6-phosphate ⇌ H+ + D-Lactate + N-Acetyl-D-glucosamine 6-phosphate  (cytosol)
   Genes: bin32_IDBA_re-assembly_contigs.fa_assembly.RAST.CDS.1568
   KEGG R08555; MetaNetX MNXR95273

2. UDP-N-acetylmuramate:NADP+ oxidoreductase, EC 1.1.1.158, 1.3.1.98
   NADP + UDP-MurNAc ⇌ NADPH + H+ + UDP-N-acetylglucosamine enolpyruvate  (cytosol)
   Genes: (bin32_IDBA_re-assembly_contigs.fa_assembly.RAST.CDS.1117 and bin32_IDBA_re-assembly_contigs.fa_assembly.RAST.CDS.1117_mRNA) or bin32_IDBA_re-assembly_contigs.fa_assembly.RAST.CDS.1117
   Rhea 12251, 12250; KEGG R03192; MetaNetX MNXR105041, MNXR141983

3. N-acetyl-D-glucosamine 2-epimerase, EC 5.1.3.8, 2.7.1.59
   N-Acetyl-D-glucosamine ⇌ N-Acetyl-D-mannosamine  (cytosol)
   Genes: bin32_IDBA_re-assembly_contigs.fa_assembly.RAST.CDS.23 and bin32_IDBA_re-assembly_contigs.fa_assembly.RAST.CDS.23_mRNA
   Rhea 17418, 17420; KEGG R01207, R01201; MetaNetX MNXR95249, MNXR95247

4. D-Glucosamine 1-phosphate 1,6-phosphomutase, EC 5.4.2.10
   D-Glucosamine1-phosphate ⇌ D-Glucosamine phosphate  (cytosol)
   Genes: bin32_IDBA_re-assembly_contigs.fa_assembly.RAST.CDS.1646
   Rhea 23427; KEGG R02060; MetaNetX MNXR102526

5. D-glucosamine-6-phosphate aminohydrolase (ketol isomerizing), EC 3.5.99.6
   H2O + D-Glucosamine phosphate → NH3 + D-fructose-6-phosphate  (cytosol)
   Genes: bin32_IDBA_re-assembly_contigs.fa_assembly.RAST.CDS.994 and bin32_IDBA_re-assembly_contigs.fa_assembly.RAST.CDS.580 and bin32_IDBA_re-assembly_contigs.fa_assembly.RAST.CDS.580_mRNA
   KEGG R00765; MetaNetX MNXR138459

6. Acetyl-CoA:D-glucosamine-1-phosphate N-acetyltransferase, EC 2.3.1.157
   Acetyl-CoA + D-Glucosamine1-phosphate → N-Acetyl-D-glucosamine1-phosphate + CoA + H+  (cytosol)
   Rhea 13728; KEGG R05332; MetaNetX MNXR138455, MNXR109490

7. UTP:N-acetyl-alpha-D-glucosamine-1-phosphate uridylyltransferase, EC 2.7.7.23
   UTP + N-Acetyl-D-glucosamine1-phosphate → PPi + UDP-N-acetylglucosamine  (cytosol)
   Rhea 13512, 13510; KEGG R00416; MetaNetX MNXR138899, MNXR106519

8. Phosphoenolpyruvate:UDP-N-acetyl-D-glucosamine 1-carboxyvinyl-transferase, EC 2.5.1.7
   UDP-N-acetylglucosamine + Phosphoenolpyruvate → Phosphate + UDP-N-acetylglucosamine enolpyruvate  (cytosol)
   Genes: bin32_IDBA_re-assembly_contigs.fa_assembly.RAST.CDS.1118_mRNA and bin32_IDBA_re-assembly_contigs.fa_assembly.RAST.CDS.1118
   Rhea 18682, 18684; KEGG R00660; MetaNetX MNXR105032